# Nitrogen cycle - Prevotella dentalis
KEGG pathway pdt01310
Organism: Prevotella dentalis (Prokaryotes > Bacteria > Bacteroidota > Prevotella)
Derived from the reference map by orthology, which does not show that the pathway is active here.
Class: Pathway map

[Reactions]
Nitrite => Ammonia. Ammonia + 2 H2O + 6 Ferricytochrome c <=> Nitrite + 6 Ferrocytochrome c + 6 H+ (R05712, EC 1.7.2.2). Catalysed by nitrite reductase (cytochrome c-552): Prede_0219; cytochrome c nitrite reductase small subunit: Prede_0218.
